A KEGG organism pathway
Organism: Streptomyces reticuli (Prokaryotes > Bacteria > Actinomycetota > Streptomyces) (part 9 of 10)
Genes are placed on KEGG's reference pathway by orthology. The organism may not use every step.

Further reactions:
* Formyl-CoA + Oxalate <=> Oxalyl-CoA + Formate. Formyl-CoA + Oxalate <=> Formate + Oxalyl-CoA (R07290, EC 2.8.3.16). Catalysed by formyl-CoA transferase: frc_3 (TUE45_07166).
* L-Citrulline <=> L-Arginine. L-Arginine + H2O <=> L-Citrulline + Ammonia (R00552, EC 3.5.3.6). Catalysed by arginine deiminase: arcA (TUE45_06571).
* 4-Guanidinobutanamide <=> 4-Guanidinobutanoate. 4-Guanidinobutanamide + H2O <=> 4-Guanidinobutanoate + Ammonia (R03180, EC 3.5.1.4). Catalysed by amidase: aam_1, gatA_1, gatA_3, nylA.
* D-Arginine <=> 5-Guanidino-2-oxopentanoate. D-Arginine + H2O + Oxygen <=> 5-Guanidino-2-oxopentanoate + Ammonia + Hydrogen peroxide (R02923, EC 1.4.3.3). Catalysed by D-amino-acid oxidase: TUE45_07281.
* Indole <=> L-Tryptophan. L-Serine + Indole <=> L-Tryptophan + H2O (R00674, EC 4.2.1.20). Catalysed by tryptophan synthase alpha chain: trpA; tryptophan synthase beta chain: trpB.
* Pyridoxal phosphate <=> Pyridoxamine phosphate. Pyridoxamine phosphate + H2O + Oxygen <=> Pyridoxal phosphate + Ammonia + Hydrogen peroxide (R00277, EC 1.4.3.5). Catalysed by pyridoxamine 5'-phosphate oxidase: pdxH_1, pdxH_2.
* D-Gluconic acid <=> 6-Phospho-D-gluconate. ATP + D-Gluconic acid <=> ADP + 6-Phospho-D-gluconate (R01737, EC 2.7.1.12). Catalysed by gluconokinase: gntK (TUE45_02138).
* O-Phospho-L-serine <=> L-Cysteine. O-Phospho-L-serine + Hydrogen sulfide <=> L-Cysteine + Orthophosphate (R07274, EC 2.5.1.47). Catalysed by cysteine synthase: sbnA_2.
* O-Phospho-L-serine <=> S-Sulfo-L-cysteine. O-Phospho-L-serine + Thiosulfate <=> S-Sulfo-L-cysteine + Orthophosphate (R12092, EC 2.8.5.1). Catalysed by S-sulfo-L-cysteine synthase (3-phospho-L-serine-dependent): sbnA_1 (TUE45_01194).
* Androsta-1,4-diene-3,17-dione <=> 9alpha-Hydroxyandrosta-1,4-diene-3,17-dione. Androsta-1,4-diene-3,17-dione + 2 Reduced ferredoxin + 2 H+ + Oxygen <=> 9alpha-Hydroxyandrosta-1,4-diene-3,17-dione + 2 Oxidized ferredoxin + H2O (R09860, EC 1.14.15.30). Catalysed by 3-ketosteroid 9alpha-monooxygenase subunit B: hmp_3 (TUE45_04033).
* 3-Hydroxy-9,10-secoandrosta-1,3,5(10)-triene-9,17-dione <=> 3,4-Dihydroxy-9,10-secoandrosta-1,3,5(10)-triene-9,17-dione. 3-Hydroxy-9,10-secoandrosta-1,3,5(10)-triene-9,17-dione + Reduced FMN + Oxygen <=> 3,4-Dihydroxy-9,10-secoandrosta-1,3,5(10)-triene-9,17-dione + FMN + H2O (R09819, EC 1.14.14.12). Catalysed by 3-hydroxy-9,10-secoandrosta-1,3,5(10)-triene-9,17-dione monooxygenase reductase component: hsaB_2 (TUE45_00680), hsaB_4 (TUE45_04284).
* 3-[(3aS,4S,7aS)-7a-Methyl-1,5-dioxo-octahydro-1H-inden-4-yl]propanoate <=> 3-[(3aS,4S,7aS)-7a-Methyl-1,5-dioxo-octahydro-1H-inden-4-yl]propanoyl-CoA. ATP + 3-[(3aS,4S,7aS)-7a-Methyl-1,5-dioxo-octahydro-1H-inden-4-yl]propanoate + CoA <=> AMP + Diphosphate + 3-[(3aS,4S,7aS)-7a-Methyl-1,5-dioxo-octahydro-1H-inden-4-yl]propanoyl-CoA (R10769, EC 6.2.1.41). Catalysed by HIP---CoA ligase: lcfB_5 (TUE45_04305).
* Thymine <=> Thymidine. Thymidine + Orthophosphate <=> Thymine + 2-Deoxy-D-ribose 1-phosphate (R01570, EC 2.4.2.4). Catalysed by thymidine phosphorylase: pdp (TUE45_05433).
* Thymidine <=> dTMP. ATP + Thymidine <=> ADP + dTMP (R01567, EC 2.7.1.21). Catalysed by thymidine kinase: tdk (TUE45_06361).
* dTTP <=> dTMP. dTTP + H2O <=> dTMP + Diphosphate (R11323, EC 3.6.1.-). Catalysed by nucleoside triphosphate pyrophosphatase: maf.
* Thymidine <=> dTMP. dTMP + H2O <=> Thymidine + Orthophosphate (R01569, EC 3.1.3.5). Catalysed by 5'-nucleotidase: yhcR; 5'-nucleotidase: nagD.
* 7,8-Diaminononanoate <=> 8-Amino-7-(carboxyamino)nonanoate. 7,8-Diaminononanoate + CO2 <=> 8-Amino-7-(carboxyamino)nonanoate (R12933, EC 6.3.3.3). Catalysed by dethiobiotin synthetase: bioD.
* 3-Hydroxypimeloyl-CoA <=> 3-Oxopimeloyl-CoA. 3-Hydroxypimeloyl-CoA + NAD+ <=> 3-Oxopimeloyl-CoA + NADH + H+ (R05305, EC 1.1.1.35). Catalysed by 3-hydroxyacyl-CoA dehydrogenase / enoyl-CoA hydratase / 3-hydroxybutyryl-CoA epimerase: fadJ_2.
* 3-Oxopimeloyl-CoA <=> Glutaryl-CoA. 3-Oxopimeloyl-CoA + CoA <=> Glutaryl-CoA + Acetyl-CoA (R05586, EC 2.3.1.16). Catalysed by acetyl-CoA acyltransferase: pcaF_1, fadA_2, fadA_1, paaJ.
* Biotin <=> Biotinyl-5'-AMP. ATP + Biotin <=> Diphosphate + Biotinyl-5'-AMP (R01074, EC 6.3.4.15). Catalysed by BirA family transcriptional regulator, biotin operon repressor / biotin---[acetyl-CoA-carboxylase] ligase: birA_3 (TUE45_05471).
* Biotinyl-5'-AMP <=> Holo-[carboxylase]. Biotinyl-5'-AMP + Apo-[carboxylase] <=> AMP + Holo-[carboxylase] (R05145, EC 6.3.4.15). Catalysed by BirA family transcriptional regulator, biotin operon repressor / biotin---[acetyl-CoA-carboxylase] ligase: birA_3.
* (S)-Allantoin <=> (R)(-)-Allantoin (R03925, EC 5.1.99.3). Catalysed by allantoin racemase: TUE45_02494.
* Urea <=> HCO3-. Urea + 2 H2O <=> HCO3- + 2 Ammonia (R13420, EC 3.5.1.5). Catalysed by urease subunit alpha: ureC_1 (TUE45_01621), ureC_2 (TUE45_06028); urease subunit beta: ureB (TUE45_01622); urease subunit gamma: ureA_1 (TUE45_01623); urease subunit gamma/beta: ureA_2 (TUE45_06027).
* HCO3- <=> CO2. HCO3- + H+ <=> CO2 + H2O (R10092, EC 4.2.1.1). Catalysed by carbonic anhydrase: mtcA2 (TUE45_01656), mtcA1 (TUE45_02621), cynT_1 (TUE45_04835), cynT_2 (TUE45_06663).
* ADP-glucose <=> alpha-Maltose 1-phosphate. ADP-glucose + D-Glucose 1-phosphate <=> ADP + alpha-Maltose 1-phosphate (R11530, EC 2.4.1.342). Catalysed by alpha-maltose-1-phosphate synthase: glgA (TUE45_00138).
* alpha-Maltose 1-phosphate <=> Amylose. alpha-Maltose 1-phosphate + Amylose(n) <=> Orthophosphate + Amylose(n+2) (R09994, EC 2.4.99.16). Catalysed by starch synthase (maltosyl-transferring): glgE2 (TUE45_00877), glgE1 (TUE45_05920).
* Starch <=> Dextrin. Starch <=> Dextrin + Maltose (R02112, EC 3.2.1.1). Catalysed by alpha-amylase: aml_1 (TUE45_02766), aml_3 (TUE45_06959), aml (TUE45_pSRc_0562); maltose alpha-D-glucosyltransferase / alpha-amylase: treS_1 (TUE45_00878), treS_2 (TUE45_05919).
* Maltodextrin <=> Maltose. Maltodextrin + H2O <=> Maltose (R11262, EC 3.2.1.1). Catalysed by alpha-amylase: aml_1, aml_3, aml; maltose alpha-D-glucosyltransferase / alpha-amylase: treS_1, treS_2.
* Maltose <=> D-Glucose. Maltose + H2O <=> 2 D-Glucose (R00028, EC 3.2.1.20). Catalysed by alpha-glucosidase: yicI_1, yicI_2, malL_1, malL_2, malL_3, malL_4.
* Maltose <=> alpha,alpha-Trehalose (R01557, EC 5.4.99.16). Catalysed by maltose alpha-D-glucosyltransferase / alpha-amylase: treS_1, treS_2.
* Maltose <=> D-Glucose. Amylose + n D-Glucose <=> n Maltose (R05196, EC 2.4.1.25). Catalysed by 4-alpha-glucanotransferase: malQ.
* Maltose <=> alpha-Maltose 1-phosphate. ATP + Maltose <=> ADP + alpha-Maltose 1-phosphate (R09945, EC 2.7.1.175). Catalysed by maltokinase: mak1_1 (TUE45_00879), mak1_2 (TUE45_05918).
* S-Adenosyl-L-homocysteine <=> S-Inosyl-L-homocysteine. S-Adenosyl-L-homocysteine + H2O <=> S-Inosyl-L-homocysteine + Ammonia (R00193, EC 3.5.4.28). Catalysed by 5-methylthioadenosine/S-adenosylhomocysteine deaminase: mtaD.
* Tetrahydrobiopterin <=> 4a-Hydroxytetrahydrobiopterin. L-Phenylalanine + Tetrahydrobiopterin + Oxygen <=> L-Tyrosine + 4a-Hydroxytetrahydrobiopterin (R07211, EC 1.14.16.1). Catalysed by phenylalanine-4-hydroxylase: phhA.
* 4a-Hydroxytetrahydrobiopterin <=> Dihydrobiopterin. 4a-Hydroxytetrahydrobiopterin <=> Dihydrobiopterin + H2O (R04734, EC 4.2.1.96). Catalysed by 4a-hydroxytetrahydrobiopterin dehydratase: TUE45_07134.
* Naringenin <=> Naringenin 7-O-beta-D-glucoside. Naringenin 7-O-beta-D-glucoside + H2O <=> Naringenin + beta-D-Glucose (R13081, EC 3.2.1.21). Catalysed by beta-glucosidase: bglB, bglX_2, xyl3A, bglX; beta-glucosidase: bglA_2, TUE45_03416, bglA_3, bglA.
* Tyramine <=> 4-Hydroxyphenylacetaldehyde. Tyramine + H2O + Oxygen <=> 4-Hydroxyphenylacetaldehyde + Ammonia + Hydrogen peroxide (R02382, EC 1.4.3.21). Catalysed by primary-amine oxidase: maoII.
* L-2,4-Diaminobutanoate <=> 1,3-Diaminopropane. L-2,4-Diaminobutanoate <=> 1,3-Diaminopropane + CO2 (R07650, EC 4.1.1.86). Catalysed by L-2,4-diaminobutyrate decarboxylase: ddc_2 (TUE45_02531), ddc_3.
* 1,3-Diaminopropane <=> 3-Aminopropanal. 1,3-Diaminopropane + Oxygen + H2O <=> 3-Aminopropanal + Ammonia + Hydrogen peroxide (R03139, EC 1.4.3.21). Catalysed by primary-amine oxidase: maoII.
* Ectoine <=> 5-Hydroxyectoine. Ectoine + 2-Oxoglutarate + Oxygen <=> 5-Hydroxyectoine + Succinate + CO2 (R08050, EC 1.14.11.55). Catalysed by ectoine hydroxylase: TUE45_01704, TUE45_02348, TUE45_03036.
* (S)-4-Hydroxymandelonitrile <=> Dhurrin. Dhurrin + H2O <=> (S)-4-Hydroxymandelonitrile + beta-D-Glucose (R10035, EC 3.2.1.21). Catalysed by beta-glucosidase: bglB, bglX_2, xyl3A, bglX; beta-glucosidase: bglA_2, TUE45_03416, bglA_3, bglA.
* N-Acylsphingosine <=> Glucosylceramide. Glucosylceramide + H2O <=> D-Glucose + N-Acylsphingosine (R01498, EC 3.2.1.45). Catalysed by glucosylceramidase: TUE45_06036.
* Galactosylceramide <=> GM4. Galactosylceramide + N-Acetylneuraminate <=> GM4 + H2O (R04018, EC 3.2.1.18). Catalysed by sialidase-1: nedA_1 (TUE45_02825), nedA_2 (TUE45_03121), nedA_3 (TUE45_07154).
* Reduced FMN <=> FMN. Reduced FMN + NADP+ <=> FMN + NADPH + H+ (R05706, EC 1.5.1.38). Catalysed by FMN reductase: TUE45_05016.
* Reduced FMN <=> Prenylated FMNH2. Dimethylallyl phosphate + Reduced FMN <=> Prenylated FMNH2 + Orthophosphate (R11225, EC 2.5.1.129). Catalysed by flavin prenyltransferase: TUE45_05081.
* S-(Hydroxymethyl)glutathione <=> S-Formylglutathione. S-(Hydroxymethyl)glutathione + NAD+ <=> S-Formylglutathione + NADH + H+ (R06983, EC 1.1.1.284). Catalysed by S-(hydroxymethyl)glutathione dehydrogenase / alcohol dehydrogenase: TUE45_02169, adhD_1.
* D-Galacturonate <=> D-Galactaro-1,5-lactone. D-Galacturonate + NAD+ <=> D-Galactaro-1,5-lactone + NADH + H+ (R10841, EC 1.1.1.203). Catalysed by uronate dehydrogenase: TUE45_02387.
* Dopamine <=> 3,4-Dihydroxyphenylacetaldehyde. Dopamine + H2O + Oxygen <=> 3,4-Dihydroxyphenylacetaldehyde + Ammonia + Hydrogen peroxide (R04300, EC 1.4.3.21). Catalysed by primary-amine oxidase: maoII.
* 3-Methoxy-4-hydroxyphenylacetaldehyde <=> Homovanillate. 3-Methoxy-4-hydroxyphenylacetaldehyde + NAD+ + H2O <=> Homovanillate + NADH + H+ (R04888, EC 1.2.1.5). Catalysed by aldehyde dehydrogenase (NAD(P)+): TUE45_pSRTUE45c_0442.
* 3-Methoxy-4-hydroxyphenylacetaldehyde <=> Homovanillate. 3-Methoxy-4-hydroxyphenylacetaldehyde + NADP+ + H2O <=> Homovanillate + NADPH + H+ (R04889, EC 1.2.1.5). Catalysed by aldehyde dehydrogenase (NAD(P)+): TUE45_pSRTUE45c_0442.
* 5-Oxoproline <=> L-Glutamate. ATP + 5-Oxoproline + 2 H2O <=> ADP + Orthophosphate + L-Glutamate (R00251, EC 3.5.2.9). Catalysed by 5-oxoprolinase (ATP-hydrolysing): apc3 (TUE45_01800); 5-oxoprolinase (ATP-hydrolysing) subunit A: TUE45_01822.
* Propanoate <=> Propanoyl-CoA. ATP + Propanoate + CoA <=> ADP + Orthophosphate + Propanoyl-CoA (R00920, EC 6.2.1.13). Catalysed by acetate---CoA ligase (ADP-forming): TUE45_04286.
* Propanoate <=> Propanoyl-CoA. ATP + Propanoate + CoA <=> AMP + Diphosphate + Propanoyl-CoA (R00925, EC 6.2.1.1). Catalysed by acetyl-CoA synthetase: acsA_2, acsA_3, acsA.
* Propanoate <=> Propanoyl phosphate. ATP + Propanoate <=> ADP + Propanoyl phosphate (R01353, EC 2.7.2.1). Catalysed by acetate kinase: ackA.
* D-Tagatose 6-phosphate <=> D-Tagatose 1,6-bisphosphate. D-Tagatose 6-phosphate + ATP <=> D-Tagatose 1,6-bisphosphate + ADP (R03236, EC 2.7.1.11). Catalysed by ATP-dependent phosphofructokinase / diphosphate-dependent phosphofructokinase: pfp, pfkA1, pfkA.
* myo-Inositol 4-phosphate <=> myo-Inositol. myo-Inositol 4-phosphate + H2O <=> myo-Inositol + Orthophosphate (R01186, EC 3.1.3.25). Catalysed by myo-inositol-1(or 4)-monophosphatase: suhB_1, suhB_2.
* Glycerone <=> Glycerone phosphate. Phosphoenolpyruvate + Glycerone <=> Pyruvate + Glycerone phosphate (R01012, EC 2.7.1.121). Catalysed by phosphoenolpyruvate---glycerone phosphotransferase subunit DhaK: dhaK (TUE45_01033); phosphoenolpyruvate---glycerone phosphotransferase subunit DhaL: dhaL (TUE45_01034); phosphoenolpyruvate---glycerone phosphotransferase subunit DhaM: dhaM (TUE45_01035).
* Agmatine <=> N-Carbamoylputrescine. Agmatine + H2O <=> N-Carbamoylputrescine + Ammonia (R01416, EC 3.5.3.12). Catalysed by agmatine deiminase: aguA (TUE45_06029).
* 4-Aminobutyraldehyde <=> 4-Aminobutanoate. 4-Aminobutyraldehyde + NADP+ + H2O <=> 4-Aminobutanoate + NADPH + H+ (R01986, EC 1.2.1.3). Catalysed by aldehyde dehydrogenase (NAD+): alkH, TUE45_02170, geoB_1, yfmT, aldA.
* 4-Aminobutyraldehyde <=> 4-Aminobutanoate. 4-Aminobutyraldehyde + NAD+ + H2O <=> 4-Aminobutanoate + NADH + H+ (R02549, EC 1.2.1.3). Catalysed by aldehyde dehydrogenase (NAD+): alkH, TUE45_02170, geoB_1, yfmT, aldA.
* N-Methylputrescine <=> 1-Methylpyrrolinium. N-Methylputrescine + Oxygen + H+ <=> 1-Methylpyrrolinium + Hydrogen peroxide + Ammonia (R04027, EC 1.4.3.21). Catalysed by primary-amine oxidase: maoII.
* Putrescine <=> 4-Aminobutyraldehyde. Putrescine + 2-Oxoglutarate <=> 4-Aminobutyraldehyde + L-Glutamate (R01155, EC 2.6.1.82). Catalysed by putrescine aminotransferase: patA.
* 3-Methoxy-4-hydroxyphenylglycolaldehyde <=> 3-Methoxy-4-hydroxymandelate. 3-Methoxy-4-hydroxyphenylglycolaldehyde + NAD+ + H2O <=> 3-Methoxy-4-hydroxymandelate + NADH + H+ (R04891, EC 1.2.1.5). Catalysed by aldehyde dehydrogenase (NAD(P)+): TUE45_pSRTUE45c_0442.
* 3-Methoxy-4-hydroxyphenylglycolaldehyde <=> 3-Methoxy-4-hydroxymandelate. 3-Methoxy-4-hydroxyphenylglycolaldehyde + NADP+ + H2O <=> 3-Methoxy-4-hydroxymandelate + NADPH + H+ (R04892, EC 1.2.1.5). Catalysed by aldehyde dehydrogenase (NAD(P)+): TUE45_pSRTUE45c_0442.
* 3,4-Dihydroxymandelaldehyde <=> 3,4-Dihydroxyphenylethyleneglycol. 3,4-Dihydroxyphenylethyleneglycol + NAD+ <=> 3,4-Dihydroxymandelaldehyde + NADH + H+ (R04880, EC 1.1.1.1). Catalysed by S-(hydroxymethyl)glutathione dehydrogenase / alcohol dehydrogenase: TUE45_02169, adhD_1; acetaldehyde dehydrogenase / alcohol dehydrogenase: adhE_2; alcohol dehydrogenase, propanol-preferring: TUE45_pSRTUE45c_0069.
* 3,4-Dihydroxymandelaldehyde <=> 3,4-Dihydroxymandelate. 3,4-Dihydroxymandelaldehyde + NAD+ + H2O <=> 3,4-Dihydroxymandelate + NADH + H+ (R04882, EC 1.2.1.5). Catalysed by aldehyde dehydrogenase (NAD(P)+): TUE45_pSRTUE45c_0442.
* 3,4-Dihydroxymandelaldehyde <=> 3,4-Dihydroxymandelate. 3,4-Dihydroxymandelaldehyde + NADP+ + H2O <=> 3,4-Dihydroxymandelate + NADPH + H+ (R04883, EC 1.2.1.5). Catalysed by aldehyde dehydrogenase (NAD(P)+): TUE45_pSRTUE45c_0442.
* Creatinine <=> Creatine. Creatinine + H2O <=> Creatine (R01884, EC 3.5.2.10). Catalysed by creatinine amidohydrolase: crnA_1 (TUE45_00677).
* Creatinine <=> N-Methylhydantoin. Creatinine + H2O <=> N-Methylhydantoin + Ammonia (R02922, EC 3.5.4.21). Catalysed by cytosine/creatinine deaminase: codA_2.
* N-Methylhydantoin <=> N-Carbamoylsarcosine. ATP + N-Methylhydantoin + 2 H2O <=> ADP + Orthophosphate + N-Carbamoylsarcosine (R03187, EC 3.5.2.14). Catalysed by N-methylhydantoinase A: apc3 (TUE45_pSRc_0130).
* L-Glutamate 5-semialdehyde <=> L-Glutamate. L-Glutamate 5-semialdehyde + NAD+ + H2O <=> L-Glutamate + NADH + H+ (R00245, EC 1.2.1.88). Catalysed by 1-pyrroline-5-carboxylate dehydrogenase: rocA1.
* Arabinan <=> L-Arabinose. Arabinan + H2O <=> Arabinan + L-Arabinose (R01762, EC 3.2.1.55). Catalysed by alpha-L-arabinofuranosidase: abfA (TUE45_03006).
* Lactose <=> alpha-D-Glucose + D-Galactose. Lactose + H2O <=> alpha-D-Glucose + D-Galactose (R01678, EC 3.2.1.23). Catalysed by beta-galactosidase: ebgA (TUE45_00328), lacZ (TUE45_06777).
* Raffinose <=> Sucrose. Raffinose + H2O <=> D-Galactose + Sucrose (R01103, EC 3.2.1.22). Catalysed by alpha-galactosidase: agaA_1 (TUE45_01426), agaA_2 (TUE45_06393), agaA_3 (TUE45_06955), rafA (TUE45_07314).
* Raffinose <=> Melibiose. Raffinose + H2O <=> Melibiose + D-Fructose (R02410, EC 3.2.1.26). Catalysed by beta-fructofuranosidase: sacA.
* Melibiose <=> D-Glucose. Melibiose + H2O <=> D-Galactose + D-Glucose (R01101, EC 3.2.1.22). Catalysed by alpha-galactosidase: agaA_1, agaA_2, agaA_3, rafA.
* Stachyose <=> D-Gal alpha 1->6D-Gal alpha 1->6D-Glucose. Stachyose + H2O <=> D-Gal alpha 1->6D-Gal alpha 1->6D-Glucose + D-Fructose (R03635, EC 3.2.1.26). Catalysed by beta-fructofuranosidase: sacA.
* D-Gal alpha 1->6D-Gal alpha 1->6D-Glucose <=> D-Galactose. D-Gal alpha 1->6D-Gal alpha 1->6D-Glucose + H2O <=> D-Galactose + Melibiose (R05549, EC 3.2.1.22). Catalysed by alpha-galactosidase: agaA_1, agaA_2, agaA_3, rafA.
* Raffinose <=> Stachyose. Stachyose + H2O <=> Raffinose + D-Galactose (R03634, EC 3.2.1.22). Catalysed by alpha-galactosidase: agaA_1, agaA_2, agaA_3, rafA.
* sn-Glycerol 3-phosphate <=> Glycerol. sn-Glycerol 3-phosphate + H2O <=> Glycerol + Orthophosphate (R00841, EC 3.1.3.21). Catalysed by glycerol-1-phosphatase: yutF_1 (TUE45_02259), yutF_2 (TUE45_03045).
* sn-Glycerol 3-phosphate <=> Glycerone phosphate. sn-Glycerol 3-phosphate + NAD+ <=> Glycerone phosphate + NADH + H+ (R00842, EC 1.1.1.94). Catalysed by glycerol-3-phosphate dehydrogenase (NAD(P)+): gpsA (TUE45_06077).
* sn-Glycerol 3-phosphate <=> Glycerone phosphate. sn-Glycerol 3-phosphate + NADP+ <=> Glycerone phosphate + NADPH + H+ (R00844, EC 1.1.1.94). Catalysed by glycerol-3-phosphate dehydrogenase (NAD(P)+): gpsA.
* sn-Glycerol 3-phosphate <=> Glycerol. ATP + Glycerol <=> ADP + sn-Glycerol 3-phosphate (R00847, EC 2.7.1.30). Catalysed by glycerol kinase: glpK_2 (TUE45_00863), glpK_3 (TUE45_02087).
* sn-Glycerol 3-phosphate <=> Glycerone phosphate. sn-Glycerol 3-phosphate + FAD <=> Glycerone phosphate + FADH2 (R00848, EC 1.1.5.3). Catalysed by glycerol-3-phosphate dehydrogenase: lhgO_1 (TUE45_00055), glpD_1 (TUE45_00623), glpD_2 (TUE45_02088), glpD_3 (TUE45_05290).
* Acylglycerone phosphate <=> O-Alkylglycerone phosphate. Acylglycerone phosphate + Long-chain alcohol <=> O-Alkylglycerone phosphate + Long-chain acid anion (R04311, EC 2.5.1.26). Catalysed by alkyldihydroxyacetonephosphate synthase: TUE45_00625.
* N-Acetyl-D-glucosamine 6-phosphate <=> D-Glucosamine 6-phosphate. N-Acetyl-D-glucosamine 6-phosphate + H2O <=> D-Glucosamine 6-phosphate + Acetate (R02059, EC 3.5.1.25). Catalysed by N-acetylglucosamine-6-phosphate deacetylase: nagA_1 (TUE45_01344), nagA_2 (TUE45_04172).
* N-Acetyl-D-glucosamine 6-phosphate <=> N-Acetylmuramic acid 6-phosphate. (R)-Lactate + N-Acetyl-D-glucosamine 6-phosphate <=> N-Acetylmuramic acid 6-phosphate + H2O (R08555, EC 4.2.1.126). Catalysed by N-acetylmuramic acid 6-phosphate etherase: murQ (TUE45_04186).
* cis-4-Hydroxy-D-proline <=> 1-Pyrroline-4-hydroxy-2-carboxylate. cis-4-Hydroxy-D-proline + Oxygen <=> 1-Pyrroline-4-hydroxy-2-carboxylate + Hydrogen peroxide (R04221, EC 1.4.3.3). Catalysed by D-amino-acid oxidase: TUE45_07281.
* 3-(Methylthio)propanoate <=> 1,2-Dihydroxy-5-(methylthio)pent-1-en-3-one. 1,2-Dihydroxy-5-(methylthio)pent-1-en-3-one + Oxygen <=> 3-(Methylthio)propanoate + Formate + CO (R07363, EC 1.13.11.53). Catalysed by 1,2-dihydroxy-3-keto-5-methylthiopentene dioxygenase: mtnD.
* 1-Aminocyclopropane-1-carboxylate <=> 2-Oxobutanoate. 1-Aminocyclopropane-1-carboxylate + H2O <=> 2-Oxobutanoate + Ammonia (R00997, EC 3.5.99.7). Catalysed by 1-aminocyclopropane-1-carboxylate deaminase: acdS_1 (TUE45_02395).
* Phytic acid <=> D-myo-Inositol 1,2,4,5,6-pentakisphosphate. Phytic acid + H2O <=> D-myo-Inositol 1,2,4,5,6-pentakisphosphate + Orthophosphate (R03371, EC 3.1.3.8). Catalysed by 3-phytase: phy (TUE45_00102).
* Lactosylceramide <=> Globotriaosylceramide. H2O + Globotriaosylceramide <=> D-Galactose + Lactosylceramide (R05961, EC 3.2.1.22). Catalysed by alpha-galactosidase: agaA_1, agaA_2, agaA_3, rafA.
* Globotriaosylceramide <=> Globoside. H2O + Globoside <=> N-Acetyl-D-galactosamine + Globotriaosylceramide (R05963, EC 3.2.1.52). Catalysed by hexosaminidase: TUE45_03401, exo_I_1, exo_I_2.
* GM3 <=> GM2. GM2 + H2O <=> GM3 + N-Acetyl-D-galactosamine (R06004, EC 3.2.1.52). Catalysed by hexosaminidase: TUE45_03401, exo_I_1, exo_I_2.
* Pectate <=> 4-(4-Deoxy-alpha-D-gluc-4-enuronosyl)-D-galacturonate. Pectate <=> 4-(4-Deoxy-alpha-D-gluc-4-enuronosyl)-D-galacturonate + Pectate (R02361, EC 4.2.2.2). Catalysed by pectate lyase: pelA_2, pel_1 (TUE45_01468), pel_2 (TUE45_02368), pel_3 (TUE45_03929); pectate lyase: pelA_1 (TUE45_01469).
* CDP-diacylglycerol <=> Phosphatidylglycerophosphate. CDP-diacylglycerol + sn-Glycerol 3-phosphate <=> CMP + Phosphatidylglycerophosphate (R01801, EC 2.7.8.5). Catalysed by CDP-diacylglycerol---glycerol-3-phosphate 3-phosphatidyltransferase: pgsA2_2 (TUE45_06250).
* CDP-diacylglycerol + Phosphatidylglycerol <=> Cardiolipin. Phosphatidylglycerol + CDP-diacylglycerol <=> Cardiolipin + CMP (R02030, EC 2.7.8.41). Catalysed by cardiolipin synthase (CMP-forming): pgsA2_1 (TUE45_01785).
* D-Glucose 6-phosphate <=> D-Glucose. ATP + D-Glucose <=> ADP + D-Glucose 6-phosphate (R00299, EC 2.7.1.2). Catalysed by glucokinase: nanK, glkA_1, glkA_2, glkA_3.
* D-Glucose 6-phosphate <=> D-Fructose 6-phosphate (R00771, EC 5.3.1.9). Catalysed by glucose-6-phosphate isomerase: pgi_1, pgi_2.
* D-Glucose 6-phosphate <=> 1D-myo-Inositol 3-phosphate (R07324, EC 5.5.1.4). Catalysed by myo-inositol-1-phosphate synthase: ino1 (TUE45_03811).
* D-Ornithine <=> 5-Amino-2-oxopentanoic acid. D-Ornithine + H2O + Oxygen <=> 5-Amino-2-oxopentanoic acid + Ammonia + Hydrogen peroxide (R02457, EC 1.4.3.3). Catalysed by D-amino-acid oxidase: TUE45_07281.
* D-Ornithine <=> D-Arginine. D-Arginine + H2O <=> D-Ornithine + Urea (R02458, EC 3.5.3.10). Catalysed by guanidinobutyrase / D-arginase: gbh (TUE45_03382).
* Lactosylceramide <=> Glucosylceramide. Lactosylceramide + H2O <=> Glucosylceramide + D-Galactose (R03355, EC 3.2.1.23). Catalysed by beta-galactosidase: ebgA, lacZ.
* Lactosylceramide sulfate <=> Gangliotriaosylceramide-II3 sulfate. Gangliotriaosylceramide-II3 sulfate + H2O <=> Lactosylceramide sulfate + N-Acetyl-D-galactosamine (R12963, EC 3.2.1.52). Catalysed by hexosaminidase: TUE45_03401, exo_I_1, exo_I_2.
* Glutathione <=> Cys-Gly. Glutathione + H2O <=> Cys-Gly + L-Glutamate (R00494, EC 3.4.19.13). Catalysed by gamma-glutamyltranspeptidase / glutathione hydrolase: ggt (TUE45_07019), ywrD (TUE45_07053).
* Cys-Gly <=> Glycine + L-Cysteine. Cys-Gly + H2O <=> L-Cysteine + Glycine (R00899, EC 3.4.11.1, 3.4.11.2). Catalysed by leucyl aminopeptidase: pepA (TUE45_02707); aminopeptidase N: pepN_3 (TUE45_02533), pepN_4 (TUE45_03249), pepN_5 (TUE45_03265).
* Glutathione <=> (5-L-Glutamyl)-L-amino acid. Glutathione + L-Amino acid <=> Cys-Gly + (5-L-Glutamyl)-L-amino acid (R01262, EC 2.3.2.2). Catalysed by gamma-glutamyltranspeptidase / glutathione hydrolase: ggt, ywrD.
* R-S-Glutathione <=> R-S-Cysteinylglycine. R-S-Glutathione + H2O <=> R-S-Cysteinylglycine + L-Glutamate (R03916, EC 2.3.2.2). Catalysed by gamma-glutamyltranspeptidase / glutathione hydrolase: ggt, ywrD.
* R-S-Cysteinylglycine <=> S-Substituted L-cysteine. R-S-Cysteinylglycine + H2O <=> S-Substituted L-cysteine + Glycine (R04951, EC 3.4.11.1, 3.4.11.2). Catalysed by leucyl aminopeptidase: pepA; aminopeptidase N: pepN_3, pepN_4, pepN_5.
* Glutathione disulfide <=> Glutathione. Hydrogen peroxide + 2 Glutathione <=> Glutathione disulfide + 2 H2O (R00274, EC 1.11.1.9). Catalysed by glutathione peroxidase: gpx2 (TUE45_04336).
* L-Fuculose 1-phosphate <=> Glycerone phosphate. L-Fuculose 1-phosphate <=> Glycerone phosphate + (S)-Lactaldehyde (R02262, EC 4.1.2.17). Catalysed by L-fuculose-phosphate aldolase: fucA.
* L-Fucose <=> L-Fucono-1,5-lactone. L-Fucose + NAD+ <=> L-Fucono-1,5-lactone + NADH + H+ (R08926, EC 1.1.1.122). Catalysed by D-threo-aldose 1-dehydrogenase: fdh, pld1.
* Nitroalkane <=> Nitrite. Ethylnitronate + Oxygen + Reduced FMN <=> Acetaldehyde + Nitrite + FMN + H2O (R00025, EC 1.13.12.16). Catalysed by nitronate monooxygenase: TUE45_03151.
* Peptide <=> L-Proline. Peptide + H2O <=> L-Proline + Peptide (R00135, EC 3.4.11.5). Catalysed by proline iminopeptidase: pip_2 (TUE45_00541).
* 4-Hydroxy-2-oxoglutarate <=> Glyoxylate. 4-Hydroxy-2-oxoglutarate <=> Pyruvate + Glyoxylate (R00470, EC 4.1.3.42). Catalysed by 2-dehydro-3-deoxyphosphogluconate aldolase / (4S)-4-hydroxy-2-oxoglutarate aldolase: eda.
* Nitrile <=> Ammonia. Nitrile + 2 H2O <=> Carboxylate + Ammonia (R00540, EC 3.5.5.1). Catalysed by nitrilase: TUE45_00582.
* L-Asparagine <=> L-Aspartate. ATP + L-Aspartate + L-Glutamine + H2O <=> AMP + Diphosphate + L-Asparagine + L-Glutamate (R00578, EC 6.3.5.4). Catalysed by asparagine synthase (glutamine-hydrolysing): asnO_1 (TUE45_00974), asnO_2 (TUE45_01109), asnO_3 (TUE45_01200), TUE45_01929, asnO_4 (TUE45_03030), TUE45_07343, TUE45_pSRTUE45c_0245 (TUE45_pSRc_0245), asnB (TUE45_pSRc_0301).
* ITP <=> IMP. ITP + H2O <=> IMP + Diphosphate (R00720, EC 3.6.1.66). Catalysed by XTP/dITP diphosphohydrolase: rdgB.
* ITP <=> IDP. ATP + IDP <=> ADP + ITP (R00722, EC 2.7.4.6). Catalysed by nucleoside-diphosphate kinase: ndk, ndkA.
* Ethanol <=> Acetaldehyde. Ethanol + NADP+ <=> Acetaldehyde + NADPH + H+ (R00746, EC 1.1.1.2). Catalysed by alcohol dehydrogenase (NADP+): adhC2 (TUE45_05486).
* Ethanol <=> Acetaldehyde. Ethanol + NAD+ <=> Acetaldehyde + NADH + H+ (R00754, EC 1.1.1.1). Catalysed by S-(hydroxymethyl)glutathione dehydrogenase / alcohol dehydrogenase: TUE45_02169, adhD_1; acetaldehyde dehydrogenase / alcohol dehydrogenase: adhE_2; alcohol dehydrogenase, propanol-preferring: TUE45_pSRTUE45c_0069.
* D-Sorbitol <=> D-Fructose. D-Sorbitol + NAD+ <=> D-Fructose + NADH + H+ (R00875, EC 1.1.1.14). Catalysed by L-iditol 2-dehydrogenase: gutB_2.
* Dolichyl phosphate D-mannose <=> GDP-mannose + Dolichyl phosphate. GDP-mannose + Dolichyl phosphate <=> GDP + Dolichyl phosphate D-mannose (R01009, EC 2.4.1.83). Catalysed by dolichol-phosphate mannosyltransferase: TUE45_01838, TUE45_05503.
* D-Ribose <=> D-Ribose 5-phosphate. ATP + D-Ribose <=> ADP + D-Ribose 5-phosphate (R01051, EC 2.7.1.15). Catalysed by ribokinase: rbsK_1 (TUE45_02558), rbsK_2 (TUE45_03357).
* Butanal <=> Butanoyl-CoA. Butanal + CoA + NAD+ <=> Butanoyl-CoA + NADH + H+ (R01172, EC 1.2.1.10). Catalysed by acetaldehyde dehydrogenase / alcohol dehydrogenase: adhE_2.
* 5-Methylcytosine <=> Thymine. 5-Methylcytosine + H2O <=> Thymine + Ammonia (R01411, EC 3.5.4.1). Catalysed by cytosine/creatinine deaminase: codA_2.
* 1,4-beta-D-Xylan <=> D-Xylose. D-Xylose + 1,4-beta-D-Xylan <=> 1,4-beta-D-Xylan + H2O (R01433, EC 3.2.1.37). Catalysed by xylan 1,4-beta-xylosidase: xynB_1 (TUE45_01764).
* D-Xylose <=> D-Xylulose (R01432, EC 5.3.1.5). Catalysed by xylose isomerase: xylA_2.
* D-Xylose <=> Xylitol. Xylitol + Oxygen <=> D-Xylose + Hydrogen peroxide (R07152, EC 1.1.3.41). Catalysed by alditol oxidase: xyoA (TUE45_06783).
* Cob(I)alamin <=> Cobamide coenzyme. ATP + Cob(I)alamin <=> Triphosphate + Cobamide coenzyme (R01492, EC 2.5.1.17). Catalysed by cob(I)alamin adenosyltransferase: TUE45_05857; cob(I)alamin adenosyltransferase: cobO.
* Deoxycytidine <=> dCMP. dCMP + H2O <=> Deoxycytidine + Orthophosphate (R01664, EC 3.1.3.5). Catalysed by 5'-nucleotidase: yhcR; 5'-nucleotidase: nagD.
* Pyridoxal <=> Pyridoxine. Pyridoxine + NADP+ <=> Pyridoxal + NADPH + H+ (R01708, EC 1.1.1.65). Catalysed by pyridoxine 4-dehydrogenase: ydbC (TUE45_00952).
* Pyridoxal <=> Pyridoxamine. Pyridoxamine + H2O + Oxygen <=> Pyridoxal + Ammonia + Hydrogen peroxide (R01710, EC 1.4.3.5). Catalysed by pyridoxamine 5'-phosphate oxidase: pdxH_1, pdxH_2.
* Pyridoxal <=> Pyridoxine. Pyridoxine + Oxygen <=> Pyridoxal + Hydrogen peroxide (R01711, EC 1.4.3.5). Catalysed by pyridoxamine 5'-phosphate oxidase: pdxH_1, pdxH_2.
* (R)-S-Lactoylglutathione <=> (R)-Lactate. (R)-S-Lactoylglutathione + H2O <=> Glutathione + (R)-Lactate (R01736, EC 3.1.2.6). Catalysed by hydroxyacylglutathione hydrolase: TUE45_01913, baeB (TUE45_pSRc_0524).
* D-Glucosamine <=> D-Glucosaminide. D-Glucosamine + D-Glucosaminide <=> D-Glucosaminide + H2O (R01966, EC 3.2.1.165). Catalysed by exo-1,4-beta-D-glucosaminidase: csxA_1 (TUE45_00966).
* O-Acetyl-L-homoserine <=> L-Homocysteine. O-Acetyl-L-homoserine + Thiosulfate + Thioredoxin + H+ <=> L-Homocysteine + Sulfite + Thioredoxin disulfide + Acetate (R02026). Catalysed by cystathionine gamma-synthase: metB_1, metB_3.
* Imidazole-4-acetaldehyde <=> Imidazole-4-acetate. Imidazole-4-acetaldehyde + NAD+ + H2O <=> Imidazole-4-acetate + NADH + H+ (R04065, EC 1.2.1.3). Catalysed by aldehyde dehydrogenase (NAD+): alkH, TUE45_02170, geoB_1, yfmT, aldA.
* Methylimidazole acetaldehyde <=> Methylimidazoleacetic acid. Methylimidazole acetaldehyde + NAD+ + H2O <=> Methylimidazoleacetic acid + NADH + H+ (R04996, EC 1.2.1.5). Catalysed by aldehyde dehydrogenase (NAD(P)+): TUE45_pSRTUE45c_0442.
* Mannitol <=> D-Mannitol 1-phosphate. D-Mannitol 1-phosphate + H2O <=> Mannitol + Orthophosphate (R02167, EC 3.1.3.22). Catalysed by mannitol-1-/sugar-/sorbitol-6-phosphatase: yfbT_1 (TUE45_01979), yfbT_2 (TUE45_02936).
* Nicotinamide-beta-riboside <=> Nicotinamide. Nicotinamide-beta-riboside + Orthophosphate <=> Nicotinamide + alpha-D-Ribose 1-phosphate (R02294, EC 2.4.2.1). Catalysed by purine-nucleoside phosphorylase: punA.

Name of this pathway: Metabolic pathways - Streptomyces reticuli
KEGG pathway srw01100
